AAA044D11_SEED_model (celawson87/reverseEcology): Ubiquinone and other terpenoid-quinone biosynthesis
Organism: an organism or community that the file does not name
6 reactions and 8 genes.
The model file names no subsystems; reactions are grouped by the subsystem or pathway that their identifiers have in BiGG, VMH, KEGG or MetaCyc, so a group may be only a fragment of its pathway.

- Chorismate <=> Isochorismate in the cytosol_0. Chorismate hydroxymutase (EC 5.4.99.6), encoded by AAA044D11_CDS_181.
- Isochorismate + H+ + 2-Oxoglutarate => 2-Succinyl-5-enolpyruvyl-6-hydroxy-3-cyclohexene-1-carboxylate + CO2 in the cytosol_0. 2-succinyl-5-enolpyruvyl-6-hydroxy-3-cyclohexene-1-carboxylate (EC 2.2.1.9), encoded by AAA044D11_CDS_180.
- 2-Oxoglutarate + L-Tyrosine <=> p-hydroxyphenylpyruvate + L-Glutamate in the cytosol_0. L-Tyrosine:2-oxoglutarate aminotransferase (EC 2.6.1.5), encoded by AAA044D11_CDS_1151 and unknown gene.
- SHCHC => Succinylbenzoate + H2O in the cytosol_0. O-succinylbenzoate-CoA synthase (EC 4.2.1.-), encoded by AAA044D11_CDS_213 or AAA044D11_CDS_179.
- Succinylbenzoate + H+ + ATP + CoA => AMP + Succinylbenzoyl-CoA + PPi in the cytosol_0. O-Succinylbenzoate:CoA ligase (AMP-forming) (EC 6.2.1.26), encoded by AAA044D11_CDS_177.
- H+ + Succinylbenzoyl-CoA => H2O + 1,4-Dihydroxy-2-naphthoyl-CoA in the cytosol_0. rxn05024 (EC 4.1.3.36), encoded by AAA044D11_CDS_417 or AAA044D11_CDS_178.

Genes: AAA044D11_CDS_181, AAA044D11_CDS_1151, AAA044D11_CDS_180, AAA044D11_CDS_417, AAA044D11_CDS_178, AAA044D11_CDS_177, AAA044D11_CDS_213, AAA044D11_CDS_179